A KEGG organism pathway
Organism: Citrobacter sp. CFNIH10 (Prokaryotes > Bacteria > Enterobacteria > Citrobacter)
Projected from a reference pathway through KEGG orthologs, so not all of it need apply to this organism.

Reactions:
- Chorismate <=> Isochorismate (R01717, EC 5.4.4.2). Catalysed by isochorismate synthase: C2U53_16540; menaquinone-specific isochorismate synthase: C2U53_27315.
- Isochorismate => (2S,3S)-2,3-Dihydro-2,3-dihydroxybenzoate. Isochorismate + H2O <=> (2S,3S)-2,3-Dihydro-2,3-dihydroxybenzoate + Pyruvate (R03037, EC 3.3.2.1). Catalysed by bifunctional isochorismate lyase / aryl carrier protein: C2U53_16550.
- (2S,3S)-2,3-Dihydro-2,3-dihydroxybenzoate => 2,3-Dihydroxybenzoate. (2S,3S)-2,3-Dihydro-2,3-dihydroxybenzoate + NAD+ <=> 2,3-Dihydroxybenzoate + NADH + H+ (R01505, EC 1.3.1.28). Catalysed by 2,3-dihydro-2,3-dihydroxybenzoate dehydrogenase: C2U53_16555.
- 2,3-Dihydroxybenzoate => Enterochelin. 6 ATP + 3 2,3-Dihydroxybenzoate + 3 L-Serine <=> Enterochelin + 6 AMP + 6 Diphosphate (R07644, EC 6.3.2.14). Catalysed by bifunctional isochorismate lyase / aryl carrier protein: C2U53_16550; enterobactin synthetase component D / holo-[acyl-carrier protein] synthase: C2U53_16470; 2,3-dihydroxybenzoate---[aryl-carrier protein] ligase: entE (C2U53_16545); L-serine---[L-seryl-carrier protein] ligase: entF (C2U53_16490).

Other genes on the map:
- C2U53_16560: proofreading thioesterase EntH [K24147]

Name of this pathway: Biosynthesis of siderophore group nonribosomal peptides - Citrobacter sp. CFNIH10
KEGG pathway cir01053
Class: Metabolism > Metabolism of terpenoids and polyketides
